One subsystem of EMBL GEMs Succinivibrio dextrinosolvens DSM 3072, a genome-scale metabolic model of Succinivibrio dextrinosolvens DSM 3072: 5 reactions and 6 genes.
The model file names no subsystems; reactions are grouped by the subsystem or pathway that their identifiers have in BiGG, VMH, KEGG or MetaCyc, so a group may be only a fragment of its pathway.

- L-Glutamine + H2O → L-Glutamate + Ammonium in the periplasm. Glutaminase (EC 6.3.5.5), encoded by WP_078928075.1.
- ATP + L-Glutamate + Ammonium → ADP + L-Glutamine + H+ + Phosphate in the cytosol. Glutamine synthetase (EC 6.3.1.2), encoded by WP_031491211.1 or WP_078927735.1.
- L-Glutamine + H2O → L-Glutamate + Ammonium in the cytosol. Glutaminase (EC 6.3.5.5), encoded by WP_078928075.1.
- L-Glutamate + H2O + Nicotinamide adenine dinucleotide phosphate ⇌ 2-Oxoglutarate + H+ + Nicotinamide adenine dinucleotide phosphate - reduced + Ammonium in the cytosol. Glutamate dehydrogenase (NADP) (EC 1.4.1.4), encoded by WP_031491844.1.
- 2-Oxoglutarate + L-Glutamine + H+ + Nicotinamide adenine dinucleotide phosphate - reduced → 2 L-Glutamate + Nicotinamide adenine dinucleotide phosphate in the cytosol. Glutamate synthase (NADPH) (EC 1.4.1.13), encoded by WP_078927736.1 and WP_078927737.1.

Subsystem: Glutamate metabolism